Purine synthesis in Staphylococcus aureus PM1
Subsystem of AGORA2 Staphylococcus aureus PM1, a genome-scale metabolic model of Staphylococcus aureus PM1, version 2.01. It holds 11 reactions and 12 genes.

1. adenylsuccinate lyase, EC 4.3.2.2
   N6-(1,2-Dicarboxyethyl)-AMP <=> AMP + Fumarate  (cytosol)
   Genes: SAPM1_RS00900

2. adenylosuccinate lyase, EC 4.3.2.2
   (S)-2-[5-Amino-1-(5-phospho-D-ribosyl)imidazole-4-carboxamido]succinate <=> 5-Amino-1-(5-Phospho-D-ribosyl)imidazole-4-carboxamide + Fumarate  (cytosol)
   Genes: SAPM1_RS00900

3. Phosphoribosylaminoimidazolecarboxamide Formyltransferase, EC 2.1.2.3
   10-Formyltetrahydrofolate + 5-Amino-1-(5-Phospho-D-ribosyl)imidazole-4-carboxamide <=> 5-Formamido-1-(5-phospho-D-ribosyl)imidazole-4-carboxamide + 5,6,7,8-Tetrahydrofolate  (cytosol)
   Genes: 1147034.3.1525_12.peg

4. IMP Cyclohydrolase, EC 2.1.2.3, 3.5.4.10
   H2O + IMP <=> 5-Formamido-1-(5-phospho-D-ribosyl)imidazole-4-carboxamide  (cytosol)
   Genes: 1147034.3.1525_12.peg

5. Glutamine Phosphoribosyldiphosphate Amidotransferase, EC 2.4.2.14
   L-glutamine + H2O + 5-Phospho-alpha-D-ribose 1-diphosphate => L-glutamate + Diphosphate + 5-Phospho-beta-D-ribosylamine  (cytosol)
   Genes: 1147034.3.1528.peg

6. phosphoribosylglycinamide synthetase, EC 6.3.4.13
   ATP + Glycine + 5-Phospho-beta-D-ribosylamine => ADP + N1-(5-Phospho-D-ribosyl)glycinamide + H+ + phosphate  (cytosol)
   Genes: 1147034.3.1524.peg

7. phosphoribosylglycinamide formyltransferase, irreversible, EC 2.1.2.2
   10-Formyltetrahydrofolate + N1-(5-Phospho-D-ribosyl)glycinamide => N2-Formyl-N1-(5-phospho-D-ribosyl)glycinamide + H+ + 5,6,7,8-Tetrahydrofolate  (cytosol)
   Genes: 1147034.3.1526_3.peg

8. Phosphoribosylformylglycinamidine Synthase, EC 6.3.5.3
   ATP + N2-Formyl-N1-(5-phospho-D-ribosyl)glycinamide + L-glutamine + H2O => ADP + 2-(Formamido)-N1-(5-phospho-D-ribosyl)acetamidine + L-glutamate + H+ + phosphate  (cytosol)
   Genes: 1147034.3.1529_5.peg or 1147034.3.1530_6.peg or 1147034.3.1531_7.peg

9. phosphoribosylaminoimidazole synthase, EC 6.3.3.1
   ATP + 2-(Formamido)-N1-(5-phospho-D-ribosyl)acetamidine => ADP + 5-amino-1-(5-phospho-D-ribosyl)imidazole + 2 H+ + phosphate  (cytosol)
   Genes: 1147034.3.1527_8.peg

10. Phosphoribosylaminoimidazole carboxylase, EC 4.1.1.21
   5-amino-1-(5-phospho-D-ribosyl)imidazole + ATP + Bicarbonate => 5-amino-1-(5-phospho-D-ribosyl)imidazole-4-carboxylate + ADP + H+ + phosphate  (cytosol)
   Genes: 1147034.3.1533_9.peg or 1147034.3.1534_22.peg

11. phosphoribosylaminoimidazolesuccinocarboxamide synthase, EC 6.3.2.6
   5-amino-1-(5-phospho-D-ribosyl)imidazole-4-carboxylate + L-aspartate + ATP => (S)-2-[5-Amino-1-(5-phospho-D-ribosyl)imidazole-4-carboxamido]succinate + ADP + H+ + phosphate  (cytosol)
   Genes: 1147034.3.1532_10.peg

Genes: SAPM1_RS00900, 1147034.3.1525_12.peg, 1147034.3.1533_9.peg, 1147034.3.1534_22.peg, 1147034.3.1526_3.peg, 1147034.3.1528.peg, 1147034.3.1524.peg, 1147034.3.1527_8.peg, 1147034.3.1532_10.peg, 1147034.3.1529_5.peg, 1147034.3.1530_6.peg, 1147034.3.1531_7.peg